# RNA degradation - Selenomonas sp. TAMA-11512
KEGG pathway selm03018
Organism: Selenomonas sp. TAMA-11512 (Prokaryotes > Bacteria > other Bacillota > Selenomonas)
Genes are placed on KEGG's reference pathway by orthology. The organism may not use every step.
Only part of this genome's gene assignments is listed here.
Class: Genetic Information Processing > Folding, sorting and degradation

The correct processing, quality control and turnover of cellular RNA molecules are critical to many aspects in the expression of genetic information. In eukaryotes, two major pathways of mRNA decay exist and both pathways are initiated by poly(A) shortening of the mRNA. In the 5' to 3' pathway, this is followed by decapping which then permits the 5' to 3' exonucleolytic degradation of transcripts. In the 3' to 5' pathway, the exosome, a large multisubunit complex, plays a key role. The exosome exists in archaeal cells, too. In bacteria, endoribonuclease E, a key enzyme involved in RNA decay and processing, organizes a protein complex called degradosome. RNase E or R interacts with the phosphate-dependent exoribonuclease polynucleotide phosphorylase, DEAD-box helicases, and additional factors in the RNA-degrading complex.

## Genes
pfkA_1 (TAMA11512_00320): (GenBank) 6-phosphofructokinase [K00850; EC 2.7.1.11]
pfkA_2 (TAMA11512_20160): (GenBank) 6-phosphofructokinase [K00850; EC 2.7.1.11]
pnp (TAMA11512_10250): (GenBank) polyribonucleotide nucleotidyltransferase [K00962; EC 2.7.7.8]
eno (TAMA11512_18370): (GenBank) phosphopyruvate hydratase [K01689; EC 4.2.1.11]
dnaK (TAMA11512_04420): molecular chaperone DnaK [K04043]
groL (TAMA11512_10710): (GenBank) chaperonin GroEL [K04077; EC 5.6.1.7]
TAMA11512_07740: DEAD\/DEAH box helicase [K05592; EC 5.6.2.7]
TAMA11512_14550: DEAD\/DEAH box helicase [K05592; EC 5.6.2.7]
rnr (TAMA11512_20180): (GenBank) ribonuclease R [K12573; EC 3.1.13.1]
rny (TAMA11512_15040): ribonucrease Y [K18682; EC 3.1.-.-]
